EMBL GEMs Blautia obeum ATCC 29174: Valine, leucine, and isoleucine metabolism
Organism: Blautia obeum ATCC 29174
15 reactions and 13 genes.
The model file names no subsystems; reactions are grouped by the subsystem or pathway that their identifiers have in BiGG, VMH, KEGG or MetaCyc, so a group may be only a fragment of its pathway.

- H+ + 2 Pyruvate → (S)-2-Acetolactate + CO2 in the cytosol. Acetolactate synthase (EC 2.2.1.6), encoded by ilvB [WP_005422181_1] or (ilvB [WP_005422181_1] and ilvN [WP_005426400_1]) or (ilvB [WP_005422181_1] and ilvN [WP_005427439_1]) or (ilvB [WP_005422181_1] and WP_005428083.1).
- (R)-2,3-Dihydroxy-3-methylbutanoate + NADP+ ⇌ (S)-2-Acetolactate + H+ + NADPH in the cytosol. Ketol-acid reductoisomerase (2,3-dihydroxy-3-methylbutanoate) (EC 1.1.1.86), encoded by ilvC [WP_005426401_1].
- (R)-2,3-Dihydroxy-3-methylbutanoate → 3-Methyl-2-oxobutanoate + H2O in the cytosol. Dihydroxy-acid dehydratase (2,3-dihydroxy-3-methylbutanoate) (EC 4.2.1.9), encoded by ilvD [WP_005422180_1].
- 3-Methyl-2-oxobutanoate + Acetyl-CoA + H2O → 3-Carboxy-3-hydroxy-4-methylpentanoate + CoA + H+ in the cytosol. 2-isopropylmalate synthase (EC 2.3.3.13), encoded by NQ503_RS06680 [WP_044925781_1].
- 2-Isopropylmaleate + H2O ⇌ 3-Carboxy-3-hydroxy-4-methylpentanoate in the cytosol. 2-isopropylmalate hydratase (EC 4.2.1.33), encoded by NQ503_RS06210 [WP_005426418_1] or (NQ503_RS06220 [WP_005426414_1] and NQ503_RS06215 [WP_005426416_1]) or (NQ503_RS06215 [WP_005426416_1] and NQ503_RS06210 [WP_005426418_1]) or (NQ503_RS06210 [WP_005426418_1] and NQ503_RS06225 [WP_044925898_1]).
- 2-Oxoglutarate + L-Valine ⇌ 3-Methyl-2-oxobutanoate + L-Glutamate in the cytosol. Valine transaminase (EC 2.6.1.6), encoded by WP_044926127.1.
- 2-Oxoglutarate + L-Isoleucine ⇌ (S)-3-Methyl-2-oxopentanoate + L-Glutamate in the cytosol. Isoleucine transaminase (EC 2.6.1.42), encoded by WP_044926127.1.
- 2-Oxoglutarate + L-Leucine ⇌ 4-Methyl-2-oxopentanoate + L-Glutamate in the cytosol. Leucine transaminase (EC 2.6.1.67), encoded by WP_044926127.1.
- 3-Carboxy-2-hydroxy-4-methylpentanoate + NAD+ → 3-Carboxy-4-methyl-2-oxopentanoate + H+ + NADH in the cytosol. 3-isopropylmalate dehydrogenase (EC 1.1.1.85), encoded by leuB [WP_005422179_1].
- 3-Carboxy-4-methyl-2-oxopentanoate + H+ → 4-Methyl-2-oxopentanoate + CO2 in the cytosol. 2-Oxo-4-methyl-3-carboxypentanoate decarboxylation (EC 1.1.1.85), encoded by leuB [WP_005422179_1] (can also be spontaneous).
- 3-Carboxy-2-hydroxy-4-methylpentanoate ⇌ 2-Isopropylmaleate + H2O in the cytosol. 3-isopropylmalate dehydratase (EC 4.2.1.33), encoded by NQ503_RS06210 [WP_005426418_1] or (NQ503_RS06220 [WP_005426414_1] and NQ503_RS06215 [WP_005426416_1]) or (NQ503_RS06215 [WP_005426416_1] and NQ503_RS06210 [WP_005426418_1]) or (NQ503_RS06210 [WP_005426418_1] and NQ503_RS06225 [WP_044925898_1]).
- L-Threonine → 2-Oxobutanoate + Ammonium in the cytosol. L-threonine deaminase (EC 4.3.1.19), encoded by ilvA [WP_005424339_1].
- 2-Oxobutanoate + H+ + Pyruvate → (S)-2-Aceto-2-hydroxybutanoate + CO2 in the cytosol. 2-aceto-2-hydroxybutanoate synthase (EC 2.2.1.6), encoded by (ilvB [WP_005422181_1] and ilvN [WP_005426400_1]) or (ilvB [WP_005422181_1] and ilvN [WP_005427439_1]) or (ilvB [WP_005422181_1] and WP_005428083.1).
- (S)-2-Aceto-2-hydroxybutanoate + H+ + NADPH ⇌ (R)-2,3-Dihydroxy-3-methylpentanoate + NADP+ in the cytosol. Ketol-acid reductoisomerase (2-Acetolactate) (EC 1.1.1.86), encoded by ilvC [WP_005426401_1].
- (R)-2,3-Dihydroxy-3-methylpentanoate → (S)-3-Methyl-2-oxopentanoate + H2O in the cytosol. Dihydroxy-acid dehydratase (2,3-dihydroxy-3-methylpentanoate) (EC 4.2.1.9), encoded by ilvD [WP_005422180_1].

Genes: ilvB, ilvN, WP_005428083.1, ilvD, WP_044926127.1, leuB, NQ503_RS06210, NQ503_RS06220, NQ503_RS06215, NQ503_RS06225, NQ503_RS06680, ilvC, ilvA